ModelinRefCondition_lipidX_c (bgoli/cbmpy-dev): Reactions with no subsystem
Organism: an organism or community that the file does not name
47 reactions.

reaction | equation | compartment | EC | gene rule | PMID
BiomassLipid | 0.13211 Digalactosyl-diacylglycerol(n-C16) + 0.009757 Digalactosyl-diacylglycerol(n-C16_1) + 0.00226 Digalactosyl-diacylglycerol(n-C18_0) + 0.002953 Digalactosyl-diacylglycerol(n-C18_1) + 0.002953 Digalactosyl-diacylglycerol(n-C18_1) + 0.033727 Digalactosyl-diacylglycerol(n-C18_2) + 0.073361 Digalactosyl-diacylglycerol(n-C18_3) + 0.000963 Digalactosyl-diacylglycerol(n-C18_3) + 0.00398 Digalactosyl-diacylglycerol(n-C18_4) + 0.192938 1,2-Diacyl-3-beta-D-galactosyl-sn-glycerol (n-C16) + 0.01123 1,2-Diacyl-3-beta-D-galactosyl-sn-glycerol (n-C16_1) + 0.000497 1,2-Diacyl-3-beta-D-galactosyl-sn-glycerol (n-C18_0) + 0.004602 1,2-Diacyl-3-beta-D-galactosyl-sn-glycerol (n-C18_1) + 0.004602 1,2-Diacyl-3-beta-D-galactosyl-sn-glycerol (n-C18_1) + 0.061434 1,2-Diacyl-3-beta-D-galactosyl-sn-glycerol (n-C18_2) + 0.091587 1,2-Diacyl-3-beta-D-galactosyl-sn-glycerol (n-C18_3) + 0.00046 1,2-Diacyl-3-beta-D-galactosyl-sn-glycerol (n-C18_3) + 0.002761 1,2-Diacyl-3-beta-D-galactosyl-sn-glycerol (n-C18_4) + 0.05087 Phosphatidylglycerol (dihexadecanoyl, n-C16_0) + 0.000867 Phosphatidylglycerol (dihexadec-9-enoyl, n-C16_1) + 0.001744 Phosphatidylglycerol (dioctadecanoyl, n-C18_0) + 0.003246 Phosphatidylglycerol (dioctadec-9-enoyl, n-C18_1) + 0.003246 Phosphatidylglycerol (dioctadec-enoyl, n-C18_1) + 0.032967 Phosphatidylglycerol (dioctadec-9-12-dienoyl, n-C18_2) + 6e-06 Phosphatidylglycerol (dioctadec-6-9-12-trienoyl, n-C18_3) + 0.008236 Phosphatidylglycerol (dioctadec-9-12-15-trienoyl, n-C18_3) + 6e-06 Phosphatidylglycerol (dioctadec-6-9-12-15-tetraenoyl, n-C18_4) + 0.151958 Sulfoquinovosyldiacylglycerol (n-C16_0) + 0.017555 Sulfoquinovosyldiacylglycerol (n-C16_1) + 0.003336 Sulfoquinovosyldiacylglycerol (n-C18_0) + 0.01952 Sulfoquinovosyldiacylglycerol (n-C18_1) + 0.01952 Sulfoquinovosyldiacylglycerol (n-C18_1) + 0.051887 Sulfoquinovosyldiacylglycerol (n-C18_2) + 0.001606 Sulfoquinovosyldiacylglycerol (n-C18_3) + 0.002224 Sulfoquinovosyldiacylglycerol (n-C18_3) + 6e-06 Sulfoquinovosyldiacylglycerol (n-C18_4) -> Biomass Lipid | cytosol | - | - | -
BiomassMixo | 4.60008 Biomass Protein [cytosol] + 0.100827 Biomass DNA [cytosol] + 0.530238 Biomass RNA [cytosol] + 0.025228 Biomass Peptidoglycan [periplasm] + 0.025228 Biomass LPS [cytosol] + 0.157195 Biomass Lipid [cytosol] + 0.0684302 Biomass Soluble Pool [cytosol] + 0.232742 Biomass Ion [cytosol] + 0.0109472 Biomass Pigment [cytosol] + 16.8801 ATP [cytosol] + 12.28 H2O [cytosol] -> 16.8801 ADP [cytosol] + 16.8801 H+ [cytosol] + 16.8725 Phosphate [cytosol] | several | - | - | -
BiomassHetero | 4.60008 Biomass Protein [cytosol] + 0.100827 Biomass DNA [cytosol] + 0.530238 Biomass RNA [cytosol] + 0.025228 Biomass Peptidoglycan [periplasm] + 0.025228 Biomass LPS [cytosol] + 0.157195 Biomass Lipid [cytosol] + 0.0684302 Biomass Soluble Pool [cytosol] + 0.232742 Biomass Ion [cytosol] + 0.0109472 Biomass Pigment [cytosol] + 17.7001 ATP [cytosol] + 13.1 H2O [cytosol] -> 17.7001 ADP [cytosol] + 17.7001 H+ [cytosol] + 17.6925 Phosphate [cytosol] | several | - | - | -
BiomassAuto | 4.60008 Biomass Protein [cytosol] + 0.100827 Biomass DNA [cytosol] + 0.530238 Biomass RNA [cytosol] + 0.025228 Biomass Peptidoglycan [periplasm] + 0.025228 Biomass LPS [cytosol] + 0.157195 Biomass Lipid [cytosol] + 0.0684302 Biomass Soluble Pool [cytosol] + 0.232742 Biomass Ion [cytosol] + 0.0109472 Biomass Pigment [cytosol] + 0.21031 Biomass Glycogen [cytosol] + 31.8401 ATP [cytosol] + 27.24 H2O [cytosol] -> 31.8401 ADP [cytosol] + 31.8401 H+ [cytosol] + 31.8325 Phosphate [cytosol] | several | - | - | -
BiomassGlycogen | Glycogen -> Biomass Glycogen | cytosol | - | - | -
DNAMT_syn: DNA (cytosine-5-)-methyltransferase | S-Adenosyl-L-methionine + DNA -> H+ + S-Adenosyl-L-homocysteine + DNA 5-methylcytosine | cytosol | - | - | -
HPYRR2_syn: hydroxypyruvate reductase (NADH) | H+ + NADH + Hydroxypyruvate -> NAD+ + (R)-Glycerate | cytosol | - | - | -
ALDD2xr: aldehyde dehydrogenase (acetaldehyde, NAD) | NAD+ + H2O + Acetaldehyde <-> 2 H+ + NADH + Acetate | cytosol | - | - | -
ORNTACr: ornithine transacetylase reversible | L-Glutamate + N2-Acetyl-L-ornithine <-> N-Acetyl-L-glutamate + Ornithine | cytosol | - | - | -
MNXR6118 | dTDPglucose <-> dTDPgalactose | cytosol | - | - | -
MNXR33817 | CTP + D-Glucose 1-phosphate + H+ -> CDPglucose + Diphosphate | cytosol | - | - | -
KARA1i: acetohydroxy acid isomeroreductase | H+ + NADPH + (S)-2-Acetolactate -> NADP+ + (R)-2,3-Dihydroxy-3-methylbutanoate | cytosol | - | - | -
ACCOACr: acetyl-CoA carboxylase, reversible reaction | ATP + Acetyl-CoA + Bicarbonate <-> ADP + H+ + Malonyl-CoA + Phosphate | cytosol | - | - | -
BiomassSolubleP | 0.309673 Chlorophyll a + 0.0032588 5-Methyltetrahydrofolate + 0.000782257 Undecaprenyl diphosphate + 0.0985574 Spermidine + 0.0240303 Phylloquinone + 0.00143602 Succinyl-CoA + 0.00326318 5,10-Methylenetetrahydrofolate + 0.0032588 Reduced glutathione + 0.0032588 Heme O + 0.0032588 Heme A + 0.00326362 Protoheme + 0.00326318 FAD + 0.0032588 S-Adenosyl-L-methionine + 0.000652738 NADH + 0.0261098 NAD+ + 0.0048955 NADPH + 0.00163188 NADP+ + 0.00407715 Acetyl-CoA + 0.000456918 Malonyl-CoA + 0.00244775 CoA + 0.00326362 Riboflavin + 0.0032588 Adenosylcobalamin + 0.486189 Putrescine + 0.0032588 10-Formyltetrahydrofolate + 0.00326362 5,6,7,8-Tetrahydrofolate + 0.0032588 chorismate -> Biomass Soluble Pool | cytosol | - | - | -
BKTIO_syn: B-ketotiolase | 2 Acetyl-CoA -> Acetoacetyl-CoA + CoA | cytosol | - | - | -
TMPKr: thiamine-phosphate kinase | ATP + Thiamin monophosphate <-> ADP + Thiamine diphosphate | cytosol | - | - | -
MNXR7081 | 5-Guanidino-2-oxopentanoate -> 4-Guanidinobutanal + CO2 | cytosol | - | - | -
PRMICIi: 1-(5-phosphoribosyl)-5-[(5-phosphoribosylamino)methylideneamino)imidazole-4-carboxamide isomerase (irreversible) | 1-(5-Phosphoribosyl)-5-[(5-phosphoribosylamino)methylideneamino]imidazole-4-carboxamide -> 5-[(5-phospho-1-deoxyribulos-1-ylamino)methylideneamino]-1-(5-phosphoribosyl)imidazole-4-carboxamide | cytosol | - | - | -
FTR: ferredoxin_thioredoxin reductase | 2 H+ + 2 Reduced ferredoxin + Oxidized thioredoxin -> 2 Oxidized ferredoxin + Reduced thioredoxin | cytosol | 1.8.7.2 | - | -
23BDD | R-Acetoin + NADPH + H+ <-> NADP+ + butane-2,3-diol | cytosol | - | - | -
KARA2i: ketol-acid reductoisomerase (2-Aceto-2-hydroxybutanoate) | H+ + NADPH + (S)-2-Aceto-2-hydroxybutanoate -> NADP+ + (R)-2,3-Dihydroxy-3-methylpentanoate | cytosol | - | - | -
MNXR15637 | 5,10-Methenyltetrahydrofolate + N1-(5-Phospho-D-ribosyl)glycinamide + H2O -> 2 H+ + 5,6,7,8-Tetrahydrofolate + N2-Formyl-N1-(5-phospho-D-ribosyl)glycinamide | cytosol | - | - | -
MNXR33992 | H2O + L-Glutamate + H+ + 2,3,4,5-Tetrahydrodipicolinate -> LL-2,6-Diaminoheptanedioate + 2-Oxoglutarate | cytosol | - | - | -
ACONT1 | Citrate <-> H2O + cis-Aconitate | cytosol | - | - | -
ACONT2 | cis-Aconitate + H2O <-> Isocitrate | cytosol | - | - | -
SHK3D: shikimate dehydrogenase | H+ + NADPH + 3-Dehydroshikimate -> NADP+ + Shikimate | cytosol | - | - | -
GLYCTO_syn: Glycolate oxidase (nadh) | NAD+ + Glycolate -> H+ + NADH + Glyoxylate | cytosol | - | - | -
SPT_syn2: serine-glyoxilate aminotransferase(2) | L-Alanine + Glyoxylate <-> Pyruvate + Glycine | cytosol | - | - | -
BiomassProtein | 0.0849442 L-Alanine + 0.050423 L-Arginine + 0.0405602 L-Asparagine + 0.050323 L-Aspartate + 0.00996374 L-Cysteine + 0.0556556 L-Glutamine + 0.0605881 L-Glutamate + 0.0738726 Glycine + 0.018619 L-Histidine + 0.0628011 L-Isoleucine + 0.114131 L-Leucine + 0.0418688 L-Lysine + 0.0196255 L-Methionine + 0.040158 L-Phenylalanine + 0.0513274 L-Proline + 0.0580707 L-Serine + 0.0549512 L-Threonine + 0.0154991 L-Tryptophan + 0.0291865 L-Tyrosine + 0.0674315 L-Valine + 4.32 ATP + 4.32 H2O -> 4.32 ADP + 4.32 Phosphate + 4.32 H+ + Biomass Protein | cytosol | - | - | -
ALAD_syn: L-alanine dehydrogenase | H+ + NADH + Pyruvate + Ammonium -> NAD+ + H2O + L-Alanine | cytosol | - | - | -
ACOATA_syn: Acetyl-CoA ACP transacylase | acyl carrier protein + Acetyl-CoA <-> CoA + Acetyl-ACP | cytosol | - | - | -
PGI2: Glucose-6-phosphate isomerase (2) | D-Glucose 6-phosphate <-> D-Fructose 6-phosphate | cytosol | - | - | -
POR: protochlorophyllide oxidoreductase | H+ + NADPH + Protochlorophyllide -> NADP+ + Chlorophyllide a | cytosol | - | - | -
BiomassIon | 0.726986 potassium + 0.0488094 Ammonium + 0.0325395 magnesium + 0.0193863 Calcium + 0.0292857 Fe2+ + 0.0292857 Fe3+ + 0.0129242 Cu2+ + 0.0130144 Mn2+ + 0.0130157 Molybdate + 0.0130157 Co2+ + 0.0129242 Zinc + 0.0162712 Sulfate + 0.0162712 Phosphate + 0.0162712 Sodium -> Biomass Ion | cytosol | - | - | -
DHORD: dihydoorotic acid dehydrogenase | O2 + (S)-Dihydroorotate <-> Hydrogen peroxide + Orotate | cytosol | - | - | -
THRPS: threonine-phosphate synthase | ATP + L-Threonine -> ADP + H+ + L-Threonine O-3-phosphate | cytosol | - | - | -
PSCVTi: 3-phosphoshikimate 1-carboxyvinyltransferase, irreversible | Phosphoenolpyruvate + Shikimate 5-phosphate -> Phosphate + 5-O-(1-Carboxyvinyl)-3-phosphoshikimate | cytosol | - | - | -
BiomassDNA | 0.260952 dATP + 0.23825 dCTP + 0.238944 dGTP + 0.261854 dTTP + 3.36 ATP + 3.36 H2O -> 3.36 ADP + 3.36 Phosphate + 3.36 H+ + Diphosphate + Biomass DNA | cytosol | - | - | -
ARGD: L-Arginine deiminase | H2O + L-Arginine -> Ammonium + L-Citrulline | cytosol | - | - | -
BiomassRNA | 2.66686 ATP + 0.259035 UTP + 0.234046 CTP + 0.250058 GTP + 2.41 H2O -> 2.41 ADP + 2.41 Phosphate + 2.41 H+ + Diphosphate + Biomass RNA | cytosol | - | - | -
METACH: O-Acetyl-L-homoserine acetate-lyase (adding methanethiol) | Hydrogen sulfide + O Acetyl L homoserine -> H+ + Acetate + L-Homocysteine | cytosol | - | - | -
BiomassLPS | Lipid A Disaccharide -> Biomass LPS | cytosol | - | - | -
HIBD_syn: 3-hydroxyisobutyrate dehydrogenase | NAD+ + 3-Hydroxy-2-methylpropanoate -> H+ + NADH + (S)-Methylmalonate semialdehyde | cytosol | - | - | -
BiomassPigment | 0.147453 gamma-Carotene + 0.31261 beta-Carotene + 0.265419 Zeaxanthin + 0.230031 Echinenone + 0.00132253 gamma-Tocopherol + 0.0240463 alpha-Tocopherol + 0.0204399 delta-Tocopherol + 0.00132253 beta-Tocopherol -> Biomass Pigment | cytosol | - | - | -
ADK_syn: deoxyadenylate kinase | ATP + dAMP <-> ADP + dADP | cytosol | - | - | -
GAPDi: glyceraldehyde-3-phosphate dehydrogenase | NAD+ + Phosphate + Glyceraldehyde 3-phosphate -> H+ + NADH + 3-Phospho-D-glyceroyl phosphate | cytosol | - | - | -
DBTSr: dethiobiotin synthase | ATP + CO2 + 7,8-Diaminononanoate <-> ADP + 3 H+ + Phosphate + Dethiobiotin | cytosol | - | - | -